AGORA2 Helicobacter pylori Hp P 15: Cholesterol metabolism
Organism: Helicobacter pylori Hp P 15
3 reactions and 2 genes.
Reactions are grouped by the subsystem they have in other AGORA2 strains.

reaction | equation | compartment | EC | gene rule | PMID
Dimethylallyltranstransferase | Dimethylallyl diphosphate + Isopentenyl diphosphate => Geranyl diphosphate + Diphosphate | cytoplasm | 2.5.1.1 | unknown genes and AYS72_RS06020 and unknown gene | -
Geranyltranstransferase | Geranyl diphosphate + Isopentenyl diphosphate => Farnesyl diphosphate + Diphosphate | cytoplasm | 2.5.1.10 | (unknown gene and AYS72_RS06020 and unknown genes or AYS72_RS06020 | -
Farnesyltranstransferase (Trans, Trans, Cis-Geranylgeranyl Diphosphate-Generating) | Farnesyl diphosphate + Isopentenyl diphosphate => Diphosphate + trans,trans,cis-Geranylgeranyl diphosphate | cytoplasm | 2.5.1.- | AYS72_RS06795 | -

Genes: AYS72_RS06020, AYS72_RS06795